Path2Models BMID000000141604: Biosynthesis of type II polyketide backbone
Organism: Salinispora tropica (strain ATCC BAA-916 / DSM 44818 / CNB-440)
6 reactions and 5 genes.
The model assigns no subsystems; reactions are grouped by the KEGG pathway of their KEGG reaction, so a group may be only a fragment of its pathway. Arrows are two-way because the pipeline did not curate directions.

reaction | equation | compartment | EC | gene rule | PMID
MNXR36591_i: R09258 | 8 CoA + 8 CO(2) + 3,5,7,9,11,13,15-Heptaoxo-hexadecanoyl-[acp] ⇌ 8 malonyl-CoA(5-) + holo-[acyl-carrier protein] | intracellular | 2.3.1.- | STROP_RS11190 or STROP_RS11185 or STROP_RS11180 | -
MNXR36338_i: R06635 | 7 CoA + 7 CO(2) + 3,5,7,9,11,13,15-Heptaoxo-hexadecanoyl-[acp] ⇌ acetyl-CoA(4-) + 7 malonyl-CoA(5-) + holo-[acyl-carrier protein] | intracellular | 2.3.1.- | STROP_RS11190 or STROP_RS11185 or STROP_RS11180 | -
MNXR36339_i: R06637 | 7 CoA + 7 CO(2) + 3,5,7,9,11,13,15-Heptaoxo-octadecanoyl-[acp] ⇌ butanoyl-CoA + 7 malonyl-CoA(5-) + holo-[acyl-carrier protein] | intracellular | 2.3.1.- | STROP_RS11190 or STROP_RS11185 or STROP_RS11180 | -
MNXR18728_i: R09259 | 3,5,7,9,11,13,15-Heptaoxo-hexadecanoyl-[acp] ⇌ 7,9,12-Octaketide intermediate 1 | intracellular | - | STROP_RS11190 or STROP_RS11185 or STROP_RS11180 | -
MNXR18731_i: R09262 | H(+) + 7,9,12-Octaketide intermediate 1 + NADPH ⇌ 7,9,12-Octaketide intermediate 2 + NADP(+) | intracellular | 1.1.1.- | STROP_RS11035 | -
MNXR18734_i: R09265 | 7,9,12-Octaketide intermediate 2 ⇌ 7,9,12-Octaketide intermediate 3 + 2 H2O | intracellular | 4.2.1.- | STROP_RS11050 | -